One subsystem of EMBL GEMs Leuconostoc lactis WiKim40, a genome-scale metabolic model of Leuconostoc lactis WiKim40: 3 reactions.
The model file names no subsystems; reactions are grouped by the subsystem or pathway that their identifiers have in BiGG, VMH, KEGG or MetaCyc, so a group may be only a fragment of its pathway.

reaction | equation | compartment | EC | gene rule | PMID
FAO10 | ATP + 9 Coenzyme A + 7 Flavin adenine dinucleotide oxidized + 8 H2O + 8 Nicotinamide adenine dinucleotide + Octadecenoate (n-C18:1) -> 9 Acetyl-CoA + AMP + 7 Flavin adenine dinucleotide reduced + 8 H+ + 8 Nicotinamide adenine dinucleotide - reduced + Diphosphate | cytosol | - | - | -
Fatty acid oxidation (octadecanoate) | ATP + 9 Coenzyme A + 8 Flavin adenine dinucleotide oxidized + 8 H2O + 8 Nicotinamide adenine dinucleotide + Octadecanoate (n-C18:0) -> 9 Acetyl-CoA + AMP + 8 Flavin adenine dinucleotide reduced + 8 H+ + 8 Nicotinamide adenine dinucleotide - reduced + Diphosphate | cytosol | - | - | -
PLCD | H2O + Phosphatidyl 1D myo inositol -> 1,2-Diacyl-sn-glycerol (dihexadecanoyl, n-C16:0) + H+ + 1D-myo-Inositol 1-phosphate | cytosol | - | - | -

Subsystem: Fatty Acid Metabolism